# Cardiolipin Biosynthesis CL(15:0/18:2(9Z,11Z)/18:2(9Z,11Z)/i-24:0) (SMP0221921, PW223614)

Organism: Homo sapiens
Category: Metabolite Pathway / Metabolic

## Reactions among these elements
1. Dihydroxyacetone phosphate + NADH => Glycerol 3-phosphate + NAD; catalyst: Glycerol-3-phosphate dehydrogenase [NAD(+)], cytoplasmic (GPD1)
2. CDP-DG(15:0/15:0) + Glycerol 3-phosphate => PGP(15:0/15:0) + Cytidine monophosphate; catalyst: CDP-diacylglycerol--glycerol-3-phosphate 3-phosphatidyltransferase, mitochondrial

## Proteins
Glycerol-3-phosphate dehydrogenase [NAD(+)], cytoplasmic (GPD1, P21695); 1-Acyl-sn-glycerol-3-phosphate acyltransferase epsilon (AGPAT5, Q9NUQ2); Phosphatidate cytidylyltransferase 2 (CDS2, O95674); CDP-diacylglycerol--glycerol-3-phosphate 3-phosphatidyltransferase, mitochondrial (PGS1, Q32NB8); Phosphatidylglycerophosphatase and protein-tyrosine phosphatase 1 (PTPMT1, Q8WUK0); Cardiolipin synthase (CRLS1, Q9UJA2); Glycerol-3-phosphate acyltransferase

## Genes in the diagram
GPAM

## Metabolites
CDP-DG(15:0/15:0); Coenzyme A; Cytidine monophosphate; Cytidine triphosphate; Dihydroxyacetone phosphate; Glycerol 3-phosphate; Hydrogen Ion; LysoPA(15:0/0:0); NAD; NADH; Oleoyl-CoA; PA(15:0/15:0); PG(16:0/16:0); PGP(15:0/15:0); Phosphate; Pyrophosphate; Tetradecanoyl-CoA ; Water

## Description
Cardiolipin (CL) is an important component of the inner mitochondrial membrane where it constitutes about 20% of the total lipid composition. It is essential for the optimal function of numerous enzymes that are involved in mitochondrial energy metabolism (Wikipedia). Cardiolipin biosynthesis occurs mainly in the mitochondria, but there also exists an alternative synthesis route for CDP-diacylglycerol that takes place in the endoplasmic reticulum. This second route may supplement this pathway. All membrane-localized enzymes are coloured dark green in the image. First, dihydroxyacetone phosphate (or glycerone phosphate) from glycolysis is used by the cytosolic enzyme glycerol-3-phosphate dehydrogenase [NAD(+)] to synthesize sn-glycerol 3-phosphate. Second, the mitochondrial outer membrane enzyme glycerol-3-phosphate acyltransferase esterifies an acyl-group to the sn-1 position of sn-glycerol 3-phosphate to form 1-acyl-sn-glycerol 3-phosphate (lysophosphatidic acid or LPA). Third, the enzyme 1-acyl-sn-glycerol-3-phosphate acyltransferase converts LPA into phosphatidic acid (PA or 1,2-diacyl-sn-glycerol 3-phosphate) by esterifying an acyl-group to the sn-2 position of the glycerol backbone. PA is then transferred to the inner mitochondrial membrane to continue cardiolipin synthesis. Fourth, magnesium-dependent phosphatidate cytidylyltransferase catalyzes the conversion of PA into CDP-diacylglycerol. Fifth, CDP-diacylglycerol--glycerol-3-phosphate 3-phosphatidyltransferase synthesizes phosphatidylglycerophosphate (PGP). Sixth, phosphatidylglycerophosphatase and protein-tyrosine phosphatase dephosphorylates PGP to form phosphatidylglycerol (PG). Last, cardiolipin synthase catalyzes the synthesis of cardiolipin by transferring a phosphatidyl group from a second CDP-diacylglycerol to PG. It requires a divalent metal cation cofactor.

## References
PMID 16678169, PMID 21173190, PMID 22409430, PMID 18238778, PMID 24549054, PMID 7772607, PMID 14702039, PMID 17974005